One subsystem of The Consensus Genome-Scale Metabolic Model of Yeast (hongzhonglu/digital_cell_course), a genome-scale metabolic model of Saccharomyces cerevisiae S288C: 23 reactions and 37 genes.

reaction | equation | compartment | EC | gene rule | PMID
mitochondrial alcohol dehydrogenase | acetaldehyde + H+ + NADH -> ethanol + NAD | mitochondrion | 1.1.1.1 | ADH4 or ADH3 | 12499363
D-fructose 1-phosphate D-glyceraldehyde-3-phosphate-lyase | D-fructose 1-phosphate <-> D-glyceraldehyde + dihydroxyacetone phosphate | cytoplasm | 4.1.2.13 | FBA1 | -
fructose-bisphosphate aldolase | D-fructose 1,6-bisphosphate <-> dihydroxyacetone phosphate + glyceraldehyde 3-phosphate | cytoplasm | 4.1.2.13 | FBA1 | 8435847
sedoheptulose 1,7-bisphosphate D-glyceraldehyde-3-phosphate-lyase | sedoheptulose 1,7-bisphosphate <-> D-erythrose 4-phosphate + dihydroxyacetone phosphate | cytoplasm | 4.1.2.13 | FBA1 | -
triose-phosphate isomerase | dihydroxyacetone phosphate <-> glyceraldehyde 3-phosphate | cytoplasm | 5.3.1.1 | TPI1 | 6759603
glyceraldehyde-3-phosphate dehydrogenase | glyceraldehyde 3-phosphate + NAD + phosphate <-> 1,3-bisphospho-D-glycerate + H+ + NADH | cytoplasm | 1.2.1.12 | TDH3 or TDH1 or TDH2 | 3905788
diphosphoglyceromutase | 1,3-bisphospho-D-glycerate <-> 2,3-bisphospho-D-glyceric acid + H+ | cytoplasm | 5.4.2.11 | GPM1 | 6313356
phosphoglycerate kinase | 1,3-bisphospho-D-glycerate + ADP <-> 3-phosphonato-D-glycerate(3-) + ATP | cytoplasm | 2.7.2.3 | PGK1 | 6347186
phosphoglycerate mutase | 3-phosphonato-D-glycerate(3-) <-> 2-phospho-D-glyceric acid | cytoplasm | 5.4.2.11 | YOR283W or GPM1 | 3033435
enolase | 2-phospho-D-glyceric acid <-> H2O + phosphoenolpyruvate | cytoplasm | 4.2.1.11 | ERR2 or ENO1 or ENO2 or ERR3 or ERR1 | 7520111
pyruvate kinase | ADP + H+ + phosphoenolpyruvate -> ATP + pyruvate | cytoplasm | 2.7.1.40 | CDC19 or PYK2 | 6185493
pyruvate decarboxylase | H+ + pyruvate -> acetaldehyde + carbon dioxide | cytoplasm | 4.1.1.-, 4.1.1.1, 4.1.1.43, 4.1.1.74 | PDC6 or PDC1 or PDC5 | -
aldehyde dehydrogenase (acetaldehyde, NADP) | acetaldehyde + H2O + NADP(+) -> acetate + 2 H+ + NADPH | cytoplasm | 1.2.1.4 | ALD6 | 15256563
pyruvate decarboxylase (acetoin-forming) | acetaldehyde + H+ + pyruvate -> (R)-acetoin + carbon dioxide | cytoplasm | 4.1.1.-, 4.1.1.1, 4.1.1.43, 4.1.1.74 | PDC6 or PDC1 or PDC5 | 12902239
alcohol dehydrogenase, (acetaldehyde to ethanol) | acetaldehyde + H+ + NADH -> ethanol + NAD | cytoplasm | 1.1.1.1 | ADH5 or ADH1 | 12499363
hexokinase (D-fructose:ATP) | ATP + D-fructose -> ADP + D-fructose 6-phosphate + H+ | cytoplasm | 2.7.1.1 | NGK1 or HXK1 or HXK2 | -
glucose-6-phosphate isomerase | D-glucose 6-phosphate <-> D-fructose 6-phosphate | cytoplasm | 5.3.1.9 | PGI1 | 8435847
phosphofructokinase | ATP + D-fructose 6-phosphate -> ADP + D-fructose 1,6-bisphosphate + H+ | cytoplasm | 2.7.1.11 | PFK1 and PFK2 | 3007939
hexokinase (D-glucose:ATP) | ATP + D-glucose -> ADP + D-glucose 6-phosphate + H+ | cytoplasm | 2.7.1.1, 2.7.1.2 | NGK1 or GLK1 or HXK1 or HXK2 or EMI2 | 6394965
hexokinase (D-mannose:ATP) | ATP + D-mannose -> ADP + D-mannose 6-phosphate + H+ | cytoplasm | 2.7.1.1 | NGK1 or HXK1 or HXK2 | -
pyruvate dehydrogenase | coenzyme A + NAD + pyruvate -> acetyl-CoA + carbon dioxide + NADH | mitochondrion | 1.2.4.1, 1.8.1.4, 2.3.1.12 | PDB1 and PDA1 and LPD1 and PDX1 and LAT1 | 8433986
phosphofructokinase (s7p) | ATP + sedoheptulose 7-phosphate -> ADP + H+ + sedoheptulose 1,7-bisphosphate | cytoplasm | 2.7.1.11 | PFK1 and PFK2 | -
sedoheptulose bisphosphatase | H2O + sedoheptulose 1,7-bisphosphate -> phosphate + sedoheptulose 7-phosphate | cytoplasm | 3.1.3.37 | SHB17 | 21663798, 22672422

Subsystem: Glycolysis / gluconeogenesis